Cardiolipin Biosynthesis CL(i-12:0/18:0/i-21:0/a-25:0) (SMP0697722)

Organism: Rattus norvegicus
Category: Metabolite Pathway / Metabolic
Propagated by homology from SMP0240019

Summary:
Cardiolipin (CL) is an important component of the inner mitochondrial membrane where it constitutes about 20% of the total lipid composition. It is essential for the optimal function of numerous enzymes that are involved in mitochondrial energy metabolism (Wikipedia). Cardiolipin biosynthesis occurs mainly in the mitochondria, but there also exists an alternative synthesis route for CDP-diacylglycerol that takes place in the endoplasmic reticulum. This second route may supplement this pathway. All membrane-localized enzymes are coloured dark green in the image. First, dihydroxyacetone phosphate (or glycerone phosphate) from glycolysis is used by the cytosolic enzyme glycerol-3-phosphate dehydrogenase [NAD(+)] to synthesize sn-glycerol 3-phosphate. Second, the mitochondrial outer membrane enzyme glycerol-3-phosphate acyltransferase esterifies an acyl-group to the sn-1 position of sn-glycerol 3-phosphate to form 1-acyl-sn-glycerol 3-phosphate (lysophosphatidic acid or LPA). Third, the enzyme 1-acyl-sn-glycerol-3-phosphate acyltransferase converts LPA into phosphatidic acid (PA or 1,2-diacyl-sn-glycerol 3-phosphate) by esterifying an acyl-group to the sn-2 position of the glycerol backbone. PA is then transferred to the inner mitochondrial membrane to continue cardiolipin synthesis. Fourth, magnesium-dependent phosphatidate cytidylyltransferase catalyzes the conversion of PA into CDP-diacylglycerol. Fifth, CDP-diacylglycerol--glycerol-3-phosphate 3-phosphatidyltransferase synthesizes phosphatidylglycerophosphate (PGP). Sixth, phosphatidylglycerophosphatase and protein-tyrosine phosphatase dephosphorylates PGP to form phosphatidylglycerol (PG). Last, cardiolipin synthase catalyzes the synthesis of cardiolipin by transferring a phosphatidyl group from a second CDP-diacylglycerol to PG. It requires a divalent metal cation cofactor.

References:
PMID 15057822, PMID 22673903, PMID 15489334, PMID 15632090